bin30.mdl (vicru93/Community-scale-metabolic-modelling-in-AD): biotin biosynthesis I
Organism: an organism or community that the file does not name
5 reactions and 6 genes.
The model file names no subsystems; reactions are grouped by the subsystem or pathway that their identifiers have in BiGG, VMH, KEGG or MetaCyc, so a group may be only a fragment of its pathway.

- Malonyl-acyl-carrierprotein- + Malonyl-acp-methyl-ester <-> CO2 + ACP + 3-Ketoglutaryl-ACP-methyl-ester in the cytosol. 3-oxo-glutaryl-[acp] methyl ester synthase, encoded by bin30.fa_assembly.RAST.CDS.405_mRNA and bin30.fa_assembly.RAST.CDS.405.
- NADPH + H+ + 3-Ketoglutaryl-ACP-methyl-ester <-> NADP + 3-Hydroxyglutaryl-ACP-methyl-ester in the cytosol. 3-oxo-glutaryl-[acp] methyl ester reductase (EC 1.1.1.100), encoded by bin30.fa_assembly.RAST.CDS.404.
- NADPH + H+ + 3-Ketopimeloyl-ACP-methyl-esters <-> NADP + 3-hydroxypimeloyl-ACP-methyl-esters in the cytosol. 3-oxo-pimeloyl-[acp] methyl ester reductase (EC 1.1.1.100), encoded by bin30.fa_assembly.RAST.CDS.404.
- NADPH + H+ + Enoylpimeloyl-ACP-methyl-esters <-> NADP + O-[S-(6-methoxycarbonylhexanoyl)pantetheine-4'-phosphoryl]-L-serine(1-) residue in the cytosol. RXN-11482 (EC 1.3.1.10), encoded by bin30.fa_assembly.RAST.CDS.938.
- 2 S-Adenosyl-L-methionine + L-Cysteine + Dethiobiotin -> L-Alanine + 2 L-Methionine + BIOT + 2 5'-Deoxyadenosine in the cytosol. biotin synthase (EC 2.8.1.6), encoded by bin30.fa_assembly.RAST.CDS.1987_mRNA and bin30.fa_assembly.RAST.CDS.1987.